Pathway: Ribosome - Cupriavidus sp. DF5525
KEGG pathway cupd03010
Organism: Cupriavidus sp. DF5525 (Prokaryotes > Bacteria > Betaproteobacteria > Cupriavidus)
The steps and any description are KEGG's general ones. This genome's genes are matched to them by orthology.
Only part of this genome's gene assignments is listed here.
Class: Genetic Information Processing > Translation

Genes:
- rplK (ABNX08_019865): large subunit ribosomal protein L11 [K02867]
- rplN (ABNX08_019750): large subunit ribosomal protein L14 [K02874]
- rplP (ABNX08_019765): large subunit ribosomal protein L16 [K02878]
- rplR (ABNX08_019720): 50S ribosomal protein L18 [K02881]
- rplX (ABNX08_019745): large subunit ribosomal protein L24 [K02895]
- rpmB (ABNX08_017725): large subunit ribosomal protein L28 [K02902]
- rplC (ABNX08_019800): large subunit ribosomal protein L3 [K02906]
- rpmG (ABNX08_017730): large subunit ribosomal protein L33 [K02913]
- rpmJ (ABNX08_019690): large subunit ribosomal protein L36 [K02919]
- rplI (ABNX08_013070): large subunit ribosomal protein L9 [K02939]
- rpsA (ABNX08_004055): small subunit ribosomal protein S1 [K02945]
- rpsL (ABNX08_019830): small subunit ribosomal protein S12 [K02950]
- rpsS (ABNX08_019780): small subunit ribosomal protein S19 [K02965]
- rpsB (ABNX08_011350): small subunit ribosomal protein S2 [K02967]
- rpsF (ABNX08_013085): small subunit ribosomal protein S6 [K02990]
- rpsG (ABNX08_019825): small subunit ribosomal protein S7 [K02992]
- rpsH (ABNX08_019730): small subunit ribosomal protein S8 [K02994]
- rpsI (ABNX08_002335): small subunit ribosomal protein S9 [K02996]
